Streptomycin biosynthesis in [Eubacterium] sp. CAG:161 (metagenomic species pangenome msp_0630)
Subsystem of Gut microbiome atlas model msp_0630, a genome-scale metabolic model of [Eubacterium] sp. CAG:161 (metagenomic species pangenome msp_0630). It holds 7 reactions.
The model file names no subsystems; reactions are grouped by the subsystem or pathway that their identifiers have in BiGG, VMH, KEGG or MetaCyc, so a group may be only a fragment of its pathway.

- ATP + D-Glucose => ADP + D-glucose-6-phosphate in the cytosol. ATP:D-glucose 6-phosphotransferase (EC 2.7.1.1, 2.7.1.2), no gene assigned.
- NADH + H+ + 2-Inosose => NAD + L-Inositol in the cytosol. myo-Inositol:NAD+ 2-oxidoreductase (EC 1.1.1.18), no gene assigned.
- H2O + Inositol 3-phosphate => Phosphate + H+ + L-Inositol in the cytosol. 1D-myo-Inositol 3-phosphate phosphahydrolase (EC 3.1.3.25), no gene assigned.
- Glucose-1-phosphate + TTP <=> PPi + dTDPglucose in the cytosol. dTTP:alpha-D-glucose-1-phosphate thymidylyltransferase (EC 2.7.7.24, 2.7.7.33), no gene assigned.
- dTDPglucose => H2O + dTDP-4-oxo-6-deoxy-D-glucose in the cytosol. dTDPglucose 4,6-hydro-lyase (EC 4.2.1.46), no gene assigned.
- dTDP-4-oxo-6-deoxy-D-glucose <=> dTDP-4-oxo-L-rhamnose in the cytosol. dTDP-4-dehydro-6-deoxy-D-glucose 3,5-epimerase (EC 5.1.3.13), no gene assigned.
- NADPH + H+ + dTDP-4-oxo-L-rhamnose => NADP + dTDP-rhamnose in the cytosol. dTDP-6-deoxy-L-mannose:NADP+ 4-oxidoreductase (EC 1.1.1.133), no gene assigned.